Reactions with no subsystem in an organism or community that the file does not name (part 1 of 2)
Subsystem of Negativibacillus_faecipullorum_corn_gapFilled_adapted (ParkinsonLab/Chicken_microbiome), a genome-scale metabolic model of an organism or community that the file does not name. It holds 315 reactions and 25 genes.

1. ATP phosphohydrolase (polar-amino-acid-importing), EC 3.6.3.21
   H2O [cytosol] + ATP [cytosol] + L-Glutamate [extracellular space] → Phosphate [cytosol] + H+ [cytosol] + ADP [cytosol] + L-Glutamate [cytosol]
   Genes: k141_385_897_172

2. Bacterial Gram-positive biomass reaction
   36.5026 H2O + 41.3099 ATP + 0.00516549 NAD + 0.00516549 NADP + 0.0434226 UTP + 0.00516549 CoA + 0.302882 L-Glutamate + 0.302882 L-Glutamine + 0.0652348 GTP + 0.31049 L-Alanine + 0.475007 Glycine + 0.375631 L-Lysine + 0.172125 L-Aspartate + 0.172125 L-Asparagine + 0.00516549 Riboflavin + 0.224428 L-Arginine + 0.0401911 CTP + 0.131709 L-Methionine + 0.204458 L-Phenylalanine + 0.128856 L-Tyrosine + 0.0660921 L-Cysteine + 0.00516549 Tetrahydrofolate + 0.00516549 10-Formyltetrahydrofolate + 0.25153 L-Serine + 0.00516549 5-Methyltetrahydrofolate + 0.0142772 dATP + 0.00516549 Putrescine + 0.0950965 L-Histidine + 0.21682 L-Threonine + 0.02779 dGTP + 0.00516549 Spermidine + 0.0142772 TTP + 0.02779 dCTP + 0.00516549 S-Adenosyl-L-methionine + 0.00189231 Bactoprenyl diphosphate + 0.00729432 Co2+ + 0.00516549 FAD + 0.00516549 Heme + 0.00729432 Zn2+ + 0.00729432 Sulfate + 0.186865 L-Proline + 0.357087 L-Valine + 0.00729432 fe3 + 0.00516549 ACP + 0.00729432 Fe2+ + 0.00729432 K+ + 0.0632392 L-Tryptophan + 0.00516549 GSH + 0.313819 L-Isoleucine + 0.00729432 Cl- + 0.00729432 Cu2+ + 0.403209 L-Leucine + 0.00729432 Ca2+ + 0.00729432 Mg + 0.00729432 Mn2+ + 0.00516549 TPP + 0.00516549 Pyridoxal phosphate + 0.00516549 Calomide + 0.00516549 Siroheme + 0.00868944 Phosphatidylglycerol dioctadecanoyl + 0.00868944 Stearoylcardiolipin (B. subtilis) + 0.00868944 Diisoheptadecanoylphosphatidylglycerol + 0.00868944 Isoheptadecanoylcardiolipin (B. subtilis) + 0.00868944 Dianteisoheptadecanoylphosphatidylglycerol + 0.00868944 Anteisoheptadecanoylcardiolipin (B. subtilis) + 0.00868944 phosphatidylethanolamine dioctadecanoyl + 0.00868944 Dianteisoheptadecanoylphosphatidylethanolamine + 0.00868944 Diisoheptadecanoylphosphatidylethanolamine + 0.00189231 tcam + 0.00189231 Peptidoglycan polymer (n subunits) + 0.00189231 glycerol teichoic acid (n=45), linked, unsubstituted + 0.00189231 glycerol teichoic acid (n=45), linked, D-ala substituted + 0.00189231 glycerol teichoic acid (n=45), linked, glucose substituted + 0.00189231 Stearoyllipoteichoic acid (n=24), linked, unsubstituted + 0.00189231 Isoheptadecanoyllipoteichoic acid (n=24), linked, unsubstituted + 0.00189231 Anteisoheptadecanoyllipoteichoic acid (n=24), linked, unsubstituted + 0.00189231 Stearoyllipoteichoic acid (n=24), linked, glucose substituted + 0.00189231 Isoheptadecanoyllipoteichoic acid (n=24), linked, glucose substituted + 0.00189231 Anteisoheptadecanoyllipoteichoic acid (n=24), linked, glucose substituted + 0.00189231 Stearoyllipoteichoic acid (n=24), linked, N-acetyl-D-glucosamine + 0.00189231 Isoheptadecanoyllipoteichoic acid (n=24), linked, N-acetyl-D-glucosamine + 0.00189231 Anteisoheptadecanoyllipoteichoic acid (n=24), linked, N-acetyl-D-glucosamine + 0.00189231 Stearoyllipoteichoic acid (n=24), linked, D-alanine substituted + 0.00189231 Isoheptadecanoyllipoteichoic acid (n=24), linked, D-alanine substituted + 0.00189231 Anteisoheptadecanoyllipoteichoic acid (n=24), linked, D-alanine substituted → 0.285898 PPi + 41.2497 Phosphate + 41.257 H+ + 41.257 ADP + 0.00516549 apo-ACP + 0.00516549 Dimethylbenzimidazole + 0.00516549 Cobinamide + 0.00756924 Peptidoglycan polymer (n-1 subunits) + Biomass  (cytosol)

3. Nicotinate-nucleotide:dimethylbenzimidazole phospho-D-ribosyltransferase, EC 2.4.2.21
   Nicotinate ribonucleotide + Dimethylbenzimidazole ⇌ H+ + Niacin + alpha-Ribazole 5'-phosphate  (cytosol)

4. alpha-ribazole 5-phosphate phosphatase, EC 3.1.3.73
   H2O + alpha-Ribazole 5'-phosphate → Phosphate + alpha-Ribazole  (cytosol)

5. Adenosylcobalamin 5'-phosphate synthase, EC 2.7.8.26
   alpha-Ribazole + Adenosylcobinamide-GDP ⇌ H+ + GMP + Calomide  (cytosol)

6. ATP:GMP phosphotransferase, EC 2.7.4.8
   H+ + ATP + GMP ⇌ ADP + GDP  (cytosol)

7. ATP:cobinamide Cobeta-adenosyltransferase, EC 2.5.1.17
   ATP + Cobinamide ⇌ Triphosphate + Adenosyl cobinamide  (cytosol)

8. Adenosyl cobinamide kinase, EC 2.7.1.156
   ATP + Adenosyl cobinamide → H+ + ADP + Adenosyl cobinamide phosphate  (cytosol)

9. Adenosyl cobinamide phosphate guanyltransferase, EC 2.7.7.62
   GTP + Adenosyl cobinamide phosphate ⇌ PPi + Adenosylcobinamide-GDP  (cytosol)

10. CoA:apo-[acyl-carrier-protein] pantetheinephosphotransferase, EC 2.7.8.7
   CoA + apo-ACP ⇌ H+ + ACP + Adenosine 3-5-bisphosphate  (cytosol)

11. Adenosine 3',5'-bisphosphate 3'-phosphohydrolase, EC 3.1.3.7
   H2O + Adenosine 3-5-bisphosphate → Phosphate + AMP  (cytosol)

12. Teichoic acid (unsubstituted) export, EC 7.5.2.4, 3.6.3.40
   Peptidoglycan polymer (n-1 subunits) + Prenol-45n teichoic acid ⇌ H+ + Undecaprenylphosphate + glycerol teichoic acid (n=45), linked, unsubstituted  (cytosol)

13. UDP-N-acetyl-D-glucosamine:undecaprenyl-phosphate N-acetyl-D-glucosamine phosphotransferase, EC 2.7.8.33
   UDP-N-acetylglucosamine + Undecaprenylphosphate ⇌ UMP + Undecaprenyl diphospho N-acetyl-glucosamine  (cytosol)

14. TECA4S
   H2O + 30 UDP-glucose + 30 UDP-N-acetyl-D-galactosamine ⇌ 30 H+ + 30 UDP + 30 UMP + tcam  (cytosol)

15. UDP-N-acetyl-D-mannosamine:N-acetyl-beta-D-glucosaminyldiphosphoundecaprenol beta-1,4-N-acetylmannosaminyltransferase, EC 2.4.1.187
   UDP-N-acetyl-D-mannosamine + Undecaprenyl diphospho N-acetyl-glucosamine ⇌ UDP + N-Acetyl-beta-D-mannosaminyl-1,4-N-acetyl-D- glucosaminyldiphosphoundecaprenol  (cytosol)

16. CDP-glycerol:poly(glycerophosphate) glycerophosphotransferase, EC 2.7.8.12
   45 CDPglycerol + N-Acetyl-beta-D-mannosaminyl-1,4-N-acetyl-D- glucosaminyldiphosphoundecaprenol ⇌ 45 H+ + 45 CMP + Prenol-45n teichoic acid  (cytosol)

17. D-alanine-poly(phosphoribitol) ligase, EC 6.1.1.13
   45 ATP + 45 D-Alanine + Prenol-45n teichoic acid → 45 PPi + 90 H+ + 45 AMP + Prenol-45n teichoic acid-alanine substituted  (cytosol)

18. Teichoic acid (D-alanine substituted) export, EC 7.5.2.4, 3.6.3.40
   Peptidoglycan polymer (n-1 subunits) + Prenol-45n teichoic acid-alanine substituted ⇌ H+ + Undecaprenylphosphate + glycerol teichoic acid (n=45), linked, D-ala substituted  (cytosol)

19. Teichoic acid (glucose substituted) export, EC 7.5.2.4, 3.6.3.40
   Peptidoglycan polymer (n-1 subunits) + Prenol-45n teichoic acid-glucose substituted ⇌ H+ + Undecaprenylphosphate + glycerol teichoic acid (n=45), linked, glucose substituted  (cytosol)

20. Poly(glycerol-phosphate) alpha-glucosyltransferase, EC 2.4.1.52
   45 UDP-glucose + Prenol-45n teichoic acid ⇌ 45 UDP + Prenol-45n teichoic acid-glucose substituted  (cytosol)

21. Peptidoglycan subunit synthesis
   Undecaprenyl-diphospho-N-acetylmuramoyl--N-acetylglucosamine-L-ala-D-glu-meso-2-6-diaminopimeloyl-D-ala-D-ala + Peptidoglycan polymer (n-1 subunits) ⇌ Bactoprenyl diphosphate + Peptidoglycan polymer (n subunits)  (cytosol)

22. L-Glutamate:L-cysteine gamma-ligase (ADP-forming), EC 6.3.2.2
   ATP + L-Glutamate + L-Cysteine → Phosphate + H+ + ADP + gamma-Glutamylcysteine  (cytosol)

23. gamma-L-Glutamyl-L-cysteine:glycine ligase (ADP-forming), EC 6.3.2.3
   ATP + Glycine + gamma-Glutamylcysteine → Phosphate + H+ + ADP + GSH  (cytosol)

24. GLUt2
   L-Glutamate [extracellular space] + H+ [extracellular space] ⇌ H+ [cytosol] + L-Glutamate [cytosol]

25. ATP phosphohydrolase (polar-amino-acid-importing), EC 3.6.3.21
   H2O [cytosol] + ATP [cytosol] + L-Lysine [extracellular space] → Phosphate [cytosol] + H+ [cytosol] + ADP [cytosol] + L-Lysine [cytosol]
   Genes: k141_385_897_172

26. Lysine transporter
   L-Lysine [extracellular space] + H+ [extracellular space] ⇌ H+ [cytosol] + L-Lysine [cytosol]

27. ATP phosphohydrolase (polar-amino-acid-importing), EC 3.6.3.21
   H2O [cytosol] + ATP [cytosol] + L-Aspartate [extracellular space] → Phosphate [cytosol] + H+ [cytosol] + ADP [cytosol] + L-Aspartate [cytosol]
   Genes: k141_385_897_172

28. Carbamoyl-phosphate:L-aspartate carbamoyltransferase, EC 2.1.3.2
   L-Aspartate + Carbamoylphosphate ⇌ Phosphate + H+ + N-Carbamoyl-L-aspartate  (cytosol)

29. 1-(5-Phosphoribosyl)-5-amino-4-carboxyimidazole:L-aspartate ligase (ADP-forming), EC 6.3.2.6
   ATP + L-Aspartate + 5'-Phosphoribosyl-4-carboxy-5-aminoimidazole → Phosphate + H+ + ADP + SAICAR  (cytosol)

30. L-aspartate oxidase
   L-Aspartate + Glycerone-phosphate + FAD → 2 H2O + Phosphate + FADH2 + Quinolinate  (cytosol)

31. rxn01267
   H+ + Quinolinate → CO2 + Niacin  (cytosol)

32. Aspartate-H+ symport
   L-Aspartate [extracellular space] + H+ [extracellular space] ⇌ H+ [cytosol] + L-Aspartate [cytosol]

33. sulfate-transporting ATPase, EC 3.6.3.25
   H2O [cytosol] + ATP [cytosol] + Sulfate [extracellular space] → Phosphate [cytosol] + H+ [cytosol] + ADP [cytosol] + Sulfate [cytosol]

34. sulfate transport in via proton symport, EC 2.A.53.-.-
   Sulfate [extracellular space] + 2 H+ [extracellular space] ⇌ 2 H+ [cytosol] + Sulfate [cytosol]
   Genes: k141_820_2307_3644

35. sulfate transport via sodium symport
   Sulfate [extracellular space] + 2 Na+ [extracellular space] ⇌ Sulfate [cytosol] + 2 Na+ [cytosol]
   Genes: k141_820_2307_3644

36. ATP phosphohydrolase (polar-amino-acid-importing), EC 3.6.3.21, 7.4.2.1
   H2O [cytosol] + ATP [cytosol] + L-Glutamine [extracellular space] → Phosphate [cytosol] + H+ [cytosol] + ADP [cytosol] + L-Glutamine [cytosol]
   Genes: k141_1508_6978_7718 or k141_385_897_172

37. 5'-Phosphoribosylformylglycinamide:L-glutamine amido-ligase (ADP-forming), EC 6.3.5.3
   H2O + ATP + L-Glutamine + N-Formyl-GAR → Phosphate + H+ + ADP + L-Glutamate + 5'-Phosphoribosylformylglycinamidine  (cytosol)

38. Pyridoxal 5-phosphate synthase, EC 4.3.3.6
   L-Glutamine + Glyceraldehyde3-phosphate + D-Ribulose5-phosphate → 3 H2O + Phosphate + H+ + L-Glutamate + Pyridoxal phosphate  (cytosol)

39. para-aminobenzoate synthetase component II
   L-Glutamine + Chorismate → H+ + Pyruvate + L-Glutamate + ABEE  (cytosol)

40. 1-Deoxy-D-xylulose-5-phosphate pyruvate-lyase (carboxylating), EC 2.2.1.7
   H+ + Pyruvate + Glyceraldehyde3-phosphate → CO2 + 1-deoxy-D-xylulose5-phosphate  (cytosol)

41. 2-amino-4-hydroxy-6-hydroxymethyl-7,8-dihydropteridine:4-aminobenzoate 2-amino-4-hydroxydihydropteridine-6-methenyltransferase, EC 2.5.1.15
   ABEE + 6-hydroxymethyl dihydropterin → H2O + Dihydropteroate  (cytosol)

42. L-glutamine reversible transport via proton symport
   L-Glutamine [extracellular space] + H+ [extracellular space] ⇌ H+ [cytosol] + L-Glutamine [cytosol]

43. D-galactose transport via ABC system
   H2O [cytosol] + ATP [cytosol] + Galactose [extracellular space] → Phosphate [cytosol] + H+ [cytosol] + ADP [cytosol] + Galactose [cytosol]
   Genes: k141_1203_1372_2388 or k141_510_761_2275

44. putrescine transport via ABC system, EC 3.6.3.31
   H2O [cytosol] + ATP [cytosol] + Putrescine [extracellular space] → Phosphate [cytosol] + H+ [cytosol] + ADP [cytosol] + Putrescine [cytosol]
   Genes: k141_1203_1372_2388

45. carboxyspermidine:NADP+ oxidoreductase, EC 1.5.1.-, 1.5.1.43
   H+ + NADPH + Putrescine + L-Aspartate4-semialdehyde ⇌ H2O + NADP + (2S)-2-amino-5-[(3-aminopropyl)amino]pentanoate  (cytosol)

46. carboxyspermidine carboxy-lyase (spermidine-forming), EC 4.1.1.-, 4.1.1.96
   H+ + (2S)-2-amino-5-[(3-aminopropyl)amino]pentanoate → CO2 + Spermidine  (cytosol)

47. nonpolar-amino-acid-transporting ATPase, EC 3.6.3.22
   H2O [cytosol] + ATP [cytosol] + L-Proline [extracellular space] → Phosphate [cytosol] + H+ [cytosol] + ADP [cytosol] + L-Proline [cytosol]
   Genes: k141_385_903_163

48. D-xylose transport via ABC system
   H2O [cytosol] + ATP [cytosol] + Xylose [extracellular space] → Phosphate [cytosol] + H+ [cytosol] + ADP [cytosol] + Xylose [cytosol]
   Genes: k141_1203_1372_2388 or k141_510_761_2275

49. nonpolar-amino-acid-transporting ATPase, EC 3.6.3.22
   H2O [cytosol] + ATP [cytosol] + L-Valine [extracellular space] → Phosphate [cytosol] + H+ [cytosol] + ADP [cytosol] + L-Valine [cytosol]
   Genes: k141_385_903_163

50. ATP phosphohydrolase (taurine-importing), EC 3.6.3.36, 3.A.1.17.-
   H2O [cytosol] + ATP [cytosol] + Taurine [extracellular space] → Phosphate [cytosol] + H+ [cytosol] + ADP [cytosol] + Taurine [cytosol]

51. L-arabinose transport via ABC system
   H2O [cytosol] + ATP [cytosol] + L-Arabinose [extracellular space] → Phosphate [cytosol] + H+ [cytosol] + ADP [cytosol] + L-Arabinose [cytosol]
   Genes: k141_1203_1372_2388 or k141_510_761_2275

52. spermidine transport via ABC system, EC 3.6.3.31
   H2O [cytosol] + ATP [cytosol] + Spermidine [extracellular space] → Phosphate [cytosol] + H+ [cytosol] + ADP [cytosol] + Spermidine [cytosol]
   Genes: k141_1203_1372_2388

53. thiosulfate transport via ABC system, EC 3.6.3.25, 7.3.2.d
   H2O [cytosol] + ATP [cytosol] + H2S2O3 [extracellular space] → Phosphate [cytosol] + H+ [cytosol] + ADP [cytosol] + H2S2O3 [cytosol]
   Genes: k141_1203_1372_2388

54. Transport of cytidine, extracellular
   H+ [extracellular space] + Cytidine [extracellular space] ⇌ H+ [cytosol] + Cytidine [cytosol]
   Genes: k141_510_761_2275

55. cytidine transport in via sodium symport
   Cytidine [extracellular space] + Na+ [extracellular space] ⇌ Cytidine [cytosol] + Na+ [cytosol]
   Genes: k141_510_761_2275

56. Guanosine ion-coupled transport
   H+ [extracellular space] + Guanosine [extracellular space] ⇌ H+ [cytosol] + Guanosine [cytosol]
   Genes: k141_1104_5151_3865

57. transport of guanosine [extraorganism-cytosol](secondary symport)
   H+ [extracellular space] + Guanosine [periplasm] ⇌ H+ [cytosol] + Guanosine [cytosol]
   Genes: k141_1104_5151_3865

58. phosphate Na+ symporter
   Phosphate [extracellular space] + 2 Na+ [extracellular space] ⇌ Phosphate [cytosol] + 2 Na+ [cytosol]
   Genes: k141_469_1678_122

59. Transport of citrate, extracellular, EC 2.A.1.6.-
   3 H+ [extracellular space] + Citrate [extracellular space] ⇌ 3 H+ [cytosol] + Citrate [cytosol]
   Genes: k141_175_2454_1111

60. transport of citrate [extraorganism-cytosol](secondary symport)
   H+ [extracellular space] + Citrate [periplasm] ⇌ H+ [cytosol] + Citrate [cytosol]
   Genes: k141_175_2454_1111

61. citrate-Ca2+:H+ symporter
   H+ [extracellular space] + Citrate [extracellular space] + Ca2+ [extracellular space] ⇌ H+ [cytosol] + Citrate [cytosol] + Ca2+ [cytosol]

62. Biotin ABC transporter
   H2O [cytosol] + ATP [cytosol] + BIOT [extracellular space] → Phosphate [cytosol] + H+ [cytosol] + ADP [cytosol] + BIOT [cytosol]
   Genes: k141_128_1336_548

63. Riboflavin permease
   Riboflavin [extracellular space] ⇌ Riboflavin [cytosol]
   Genes: k141_510_761_2275

64. D-Glucose-1-phosphate:riboflavin 5'-phosphotransferase, EC 2.7.1.42
   Glucose-1-phosphate + Riboflavin ⇌ FMN + beta-D-Glucose  (cytosol)

65. ATP:FMN adenylyltransferase, EC 2.7.7.2
   ATP + FMN ⇌ PPi + FAD  (cytosol)

66. PHEt6, EC 2.A.3.1.-
   H+ [extracellular space] + L-Phenylalanine [extracellular space] ⇌ H+ [cytosol] + L-Phenylalanine [cytosol]

67. SERt2, EC 2.A.42.-.-
   H+ [extracellular space] + L-Serine [extracellular space] ⇌ H+ [cytosol] + L-Serine [cytosol]

68. L-serine via sodium symport (periplasm)
   Na+ [extracellular space] + L-Serine [extracellular space] ⇌ L-Serine [cytosol] + Na+ [cytosol]

69. Phosphatidylserine syntase (n-C18:0), EC 2.7.8.8
   L-Serine + CDP-1,2-dioctadecanoylglycerol → 2 H+ + CMP + phosphatidylserine dioctadecanoyl  (cytosol)

70. Phosphatidylserine decarboxylase (n-C18:0), EC 4.1.1.65
   2 H+ + phosphatidylserine dioctadecanoyl → CO2 + phosphatidylethanolamine dioctadecanoyl  (cytosol)

71. isoheptadecanoyl-CDPdiacylglycerol-serine O-phosphatidyltransferase, EC 2.7.8.8
   L-Serine + CDP-1,2-diisoheptadecanoylglycerol → 2 H+ + CMP + Diisoheptadecanoylphosphatidylserine  (cytosol)

72. isoheptadecanoyl-phosphatidylserine decarboxylase, EC 4.1.1.65
   2 H+ + Diisoheptadecanoylphosphatidylserine ⇌ CO2 + Diisoheptadecanoylphosphatidylethanolamine  (cytosol)

73. anteisoheptadecanoyl-CDPdiacylglycerol-serine O-phosphatidyltransferase, EC 2.7.8.8
   L-Serine + CDP-1,2-dianteisoheptadecanoylglycerol → 2 H+ + CMP + Dianteisoheptadecanoylphosphatidylserine  (cytosol)

74. anteisoheptadecanoyl-phosphatidylserine decarboxylase, EC 4.1.1.65
   2 H+ + Dianteisoheptadecanoylphosphatidylserine ⇌ CO2 + Dianteisoheptadecanoylphosphatidylethanolamine  (cytosol)

75. Inorganic phosphate transporter, EC 2.A.20.-.-
   Phosphate [extracellular space] + 2 H+ [extracellular space] ⇌ Phosphate [cytosol] + 2 H+ [cytosol]
   Genes: k141_469_1678_122

76. INSt2r
   H+ [extracellular space] + Inosine [extracellular space] ⇌ H+ [cytosol] + Inosine [cytosol]
   Genes: k141_510_761_2275

77. transport of inosine [extraorganism-cytosol](secondary symport)
   H+ [extracellular space] + Inosine [periplasm] ⇌ H+ [cytosol] + Inosine [cytosol]
   Genes: k141_510_761_2275

78. ADNt2r
   H+ [extracellular space] + Adenosine [extracellular space] ⇌ H+ [cytosol] + Adenosine [cytosol]
   Genes: k141_510_761_2275

79. transport of adenosine [extraorganism-cytosol](secondary symport)
   H+ [extracellular space] + Adenosine [periplasm] ⇌ H+ [cytosol] + Adenosine [cytosol]
   Genes: k141_510_761_2275

80. S-Adenosyl-L-homocysteine hydrolase, EC 3.3.1.1
   H2O + S-Adenosyl-homocysteine ⇌ Adenosine + Homocysteine  (cytosol)

81. iron (II) transport via ABC system
   H2O [cytosol] + ATP [cytosol] + Fe2+ [extracellular space] → Phosphate [cytosol] + H+ [cytosol] + ADP [cytosol] + Fe2+ [cytosol]
   Genes: k141_1031_2529_3251 or k141_1104_8980_10656 or k141_1203_1357_2331 or k141_1649_4502_5776 or k141_491_535_2112

82. protoheme ferro-lyase (protoporphyrin-forming), EC 4.99.1.1
   Fe2+ + Protoporphyrin ⇌ 2 H+ + Heme  (cytosol)

83. heme-transporting ATPase, EC 3.6.3.41
   H2O [cytosol] + ATP [cytosol] + Heme [cytosol] → Phosphate [cytosol] + H+ [cytosol] + ADP [cytosol] + Heme [extracellular space]
   Genes: k141_491_535_2112

84. Heme transport via ABC system
   H2O [cytosol] + ATP [cytosol] + Heme [extracellular space] → Phosphate [cytosol] + H+ [cytosol] + ADP [cytosol] + Heme [cytosol]
   Genes: k141_491_535_2112

85. S-Adenosyl-L-methionine:uroporphyrin-III C-methyltransferase, EC 4.99.1.4
   Fe2+ + Sirohydrochlorin → 2 H+ + Siroheme  (cytosol)

86. Myo-inositol transporter 1
   H+ [extracellular space] + L-Inositol [extracellular space] ⇌ H+ [cytosol] + L-Inositol [cytosol]
   Genes: k141_510_761_2275

87. Na+/myo-inositol symporter (periplasm)
   Na+ [extracellular space] + L-Inositol [extracellular space] ⇌ L-Inositol [cytosol] + Na+ [cytosol]
   Genes: k141_510_761_2275

88. potassium irreversible transport via proton symporter, EC 2.A.37.-.-
   H+ [cytosol] + K+ [extracellular space] ⇌ H+ [extracellular space] + K+ [cytosol]
   Genes: k141_1214_839_2188 or k141_1304_6038_4884

89. Na(+)-transporting ATPase, EC 3.6.3.7, 7.2.2.1, 7.2.2.3
   H2O [cytosol] + ATP [cytosol] + Na+ [cytosol] → Phosphate [cytosol] + H+ [cytosol] + ADP [cytosol] + Na+ [extracellular space]
   Genes: k141_1034_453_1064 or k141_1203_1372_2388

90. riboflavin transport in via proton symport
   H+ [extracellular space] + Riboflavin [extracellular space] → H+ [cytosol] + Riboflavin [cytosol]
   Genes: k141_510_761_2275

91. L-rhamnose transport via proton symport
   H+ [extracellular space] + L-Rhamnose [extracellular space] ⇌ H+ [cytosol] + L-Rhamnose [cytosol]
   Genes: k141_1119_2885_1896

92. L-tryptophan transport in via proton symport, EC 2.A.3.1.-
   H+ [extracellular space] + L-Tryptophan [extracellular space] ⇌ H+ [cytosol] + L-Tryptophan [cytosol]

93. Xanthosine transport via proton symport
   H+ [extracellular space] + Xanthosine [extracellular space] ⇌ H+ [cytosol] + Xanthosine [cytosol]
   Genes: k141_510_761_2275

94. L-fucose transport via proton symport
   H+ [extracellular space] + L-Fucose [extracellular space] ⇌ H+ [cytosol] + L-Fucose [cytosol]
   Genes: k141_510_761_2275

95. L-alanine transport via ABC system (periplasm), EC 3.6.3.22
   H2O [cytosol] + ATP [cytosol] + L-Alanine [extracellular space] → Phosphate [cytosol] + H+ [cytosol] + ADP [cytosol] + L-Alanine [cytosol]
   Genes: k141_1119_1906_944 or k141_1119_2885_1896 or k141_385_903_163

96. alanine racemase, EC 5.1.1.10, 5.1.1.1
   L-Alanine ⇌ D-Alanine  (cytosol)

97. D-AlanineD-Alanine ligase (ADP-forming), EC 6.3.2.4
   ATP + 2 D-Alanine → Phosphate + H+ + ADP + Ala-Ala  (cytosol)

98. UDP-N-acetylmuramoyl-L-alanyl-D-glutamyl-meso-2,6-diaminoheptanedioate:D-alanyl-D-alanine ligase(ADP-forming), EC 6.3.2.10
   ATP + Ala-Ala + UDP-N-acetylmuramoyl-L-alanyl-D-gamma-glutamyl-meso-2-6-diaminopimelate → Phosphate + H+ + ADP + UDP-N-acetylmuramoyl-L-alanyl-D-glutamyl-6-carboxy-L-lysyl-D-alanyl- D-alanine  (cytosol)

99. stearoyl-lipoteichoic acid synthesis (n=24), unlinked, D-alanine substituted
   24 ATP + Stearoyllipoteichoic acid (n=24), linked, unsubstituted + 24 D-Alanine → 24 PPi + 48 H+ + 24 AMP + Stearoyllipoteichoic acid (n=24), linked, D-alanine substituted  (cytosol)

100. isoheptadecanoyl-lipoteichoic acid synthesis (n=24), unlinked, D-alanine substituted
   24 ATP + Isoheptadecanoyllipoteichoic acid (n=24), linked, unsubstituted + 24 D-Alanine → 24 PPi + 48 H+ + 24 AMP + Isoheptadecanoyllipoteichoic acid (n=24), linked, D-alanine substituted  (cytosol)

101. anteisoheptadecanoyl-lipoteichoic acid synthesis (n=24), unlinked, D-alanine substituted
   24 ATP + Anteisoheptadecanoyllipoteichoic acid (n=24), linked, unsubstituted + 24 D-Alanine → 24 PPi + 48 H+ + 24 AMP + Anteisoheptadecanoyllipoteichoic acid (n=24), linked, D-alanine substituted  (cytosol)

102. L-alanine transport in via proton symport
   H+ [extracellular space] + L-Alanine [extracellular space] ⇌ H+ [cytosol] + L-Alanine [cytosol]

103. L-asparagine transport via ABC system (periplasm), EC 3.6.3.21
   H2O [cytosol] + ATP [cytosol] + L-Asparagine [extracellular space] → Phosphate [cytosol] + H+ [cytosol] + ADP [cytosol] + L-Asparagine [cytosol]
   Genes: k141_385_897_172

104. L-asparagine transport in via proton symport
   H+ [extracellular space] + L-Asparagine [extracellular space] ⇌ H+ [cytosol] + L-Asparagine [cytosol]

105. Chloride/proton antiport
   H+ [cytosol] + 2 Cl- [extracellular space] ⇌ H+ [extracellular space] + 2 Cl- [cytosol]
   Genes: k141_175_2454_1111 or k141_820_2307_3644

106. copper transport out via proton antiport
   H+ [extracellular space] + Cu2+ [cytosol] ⇌ H+ [cytosol] + Cu2+ [extracellular space]
   Genes: k141_175_2454_1111

107. deoxyguanosine transport in via proton symport (periplasm)
   H+ [extracellular space] + Deoxyguanosine [extracellular space] ⇌ H+ [cytosol] + Deoxyguanosine [cytosol]
   Genes: k141_510_761_2275

108. maltotetraose transport via ABC system (periplasm), EC 3.6.3.18, 7.5.2.1
   H2O [cytosol] + ATP [cytosol] + Maltotetraose [extracellular space] → Phosphate [cytosol] + H+ [cytosol] + ADP [cytosol] + Maltotetraose [cytosol]
   Genes: k141_1203_1372_2388

109. D-fructose transport in via proton symport
   H+ [extracellular space] + D-Fructose [extracellular space] ⇌ H+ [cytosol] + D-Fructose [cytosol]
   Genes: k141_510_761_2275

110. D-Glucitol:NAD+ 2-oxidoreductase, EC 1.1.1.14
   NAD + Sorbitol ⇌ H+ + NADH + D-Fructose  (cytosol)

111. potassium sodium antiporter
   Na+ [extracellular space] + K+ [cytosol] ⇌ Na+ [cytosol] + K+ [extracellular space]
   Genes: k141_1214_839_2188 or k141_1304_6038_4884

112. L-arabinose transport via ABC system
   H2O [cytosol] + ATP [cytosol] + D-Arabinose [extracellular space] → Phosphate [cytosol] + H+ [cytosol] + ADP [cytosol] + D-Arabinose [cytosol]
   Genes: k141_1203_1372_2388 or k141_510_761_2275

113. ATP phosphohydrolase (polar-amino-acid-importing), EC 3.6.3.21
   H2O [cytosol] + ATP [cytosol] + L-Serine [extracellular space] → Phosphate [cytosol] + H+ [cytosol] + ADP [cytosol] + L-Serine [cytosol]
   Genes: k141_385_903_163

114. rxn11140
   H2O [cytosol] + ATP [cytosol] + Maltodextrin [extracellular space] → Phosphate [cytosol] + H+ [cytosol] + ADP [cytosol] + Maltodextrin [cytosol]
   Genes: k141_1203_1372_2388

115. transport of l-tyrosine [extraorganism-cytosol](secondary symport)
   H+ [extracellular space] + L-Tyrosine [periplasm] ⇌ H+ [cytosol] + L-Tyrosine [cytosol]

116. TYRt6, EC 2.A.3.1.-
   H+ [extracellular space] + L-Tyrosine [extracellular space] ⇌ H+ [cytosol] + L-Tyrosine [cytosol]

117. L-tyrosine transport in via proton antiport (vacuolar)
   L-Tyrosine [cytosol] + H+ [extracellular space] → H+ [cytosol] + L-Tyrosine [extracellular space]

118. Cellobiose transport via proton symport
   H+ [extracellular space] + CELB [extracellular space] ⇌ H+ [cytosol] + CELB [cytosol]
   Genes: k141_1119_1906_944

119. NADH-Ubiquinone Oxidoreductase (Na+ translocating)
   H+ [cytosol] + NADH [cytosol] + 2 Na+ [cytosol] + Ubiquinone-8 [cytosol] → NAD [cytosol] + 2 Na+ [extracellular space] + Ubiquinol-8 [cytosol]
   Genes: k141_1214_839_2188 or k141_175_2454_1111 or k141_469_1678_122 or k141_820_2307_3644

120. 4-Aminobutyrate transport via ABC system
   H2O [cytosol] + ATP [cytosol] + GABA [extracellular space] → Phosphate [cytosol] + H+ [cytosol] + ADP [cytosol] + GABA [cytosol]
   Genes: k141_1203_1357_2331

121. D-mannose transport via ABC system
   H2O [cytosol] + ATP [cytosol] + D-Mannose [extracellular space] → Phosphate [cytosol] + H+ [cytosol] + ADP [cytosol] + D-Mannose [cytosol]
   Genes: k141_1203_1372_2388 or k141_1296_395_1363

122. D-mannitol transport via ABC system
   H2O [cytosol] + ATP [cytosol] + D-Mannitol [extracellular space] → Phosphate [cytosol] + H+ [cytosol] + ADP [cytosol] + D-Mannitol [cytosol]
   Genes: k141_1203_1372_2388

123. Deoxycholate transporter
   H+ [cytosol] + Deoxycholate [cytosol] ⇌ H+ [extracellular space] + Deoxycholate [extracellular space]
   Genes: k141_175_2454_1111

124. folate ABC transporter
   H2O [cytosol] + ATP [cytosol] + Folate [extracellular space] → Phosphate [cytosol] + H+ [cytosol] + ADP [cytosol] + Folate [cytosol]
   Genes: k141_128_1333_536

125. H2Ot5
   H2O [extracellular space] ⇌ H2O [cytosol]

126. Ammonia transport via diffusion
   NH3 [extracellular space] ⇌ NH3 [cytosol]

127. CO2 transporter via diffusion
   CO2 [extracellular space] ⇌ CO2 [cytosol]

128. O2 transport via diffusion
   O2 [extracellular space] ⇌ O2 [cytosol]

129. 5-Methylthio-D-ribose transport in/out via proton symport
   H+ [extracellular space] + 5-Methylthio-D-ribose [extracellular space] ⇌ H+ [cytosol] + 5-Methylthio-D-ribose [cytosol]

130. acetate reversible transport via proton symport, EC 2.A.1.13.-
   H+ [extracellular space] + Acetate [extracellular space] ⇌ H+ [cytosol] + Acetate [cytosol]

131. RXN-8807, EC 2.8.3.18
   Acetyl-CoA + Succinate ⇌ Acetate + Succinyl-CoA  (cytosol)

132. Succinyl-CoA:glycine C-succinyl-transferase(decarboxylating), EC 2.3.1.37
   H+ + Glycine + Succinyl-CoA → 5-Aminolevulinate + CoA + CO2  (cytosol)

133. propionate transp or t in via proton symp or t, EC 2.A.20.-.-
   H+ [extracellular space] + Propionate [extracellular space] ⇌ H+ [cytosol] + Propionate [cytosol]

134. Urea transport via facilitate diffusion
   Urea [extracellular space] ⇌ Urea [cytosol]

135. (R)-Propane-1,2-diol transport via diffusion (extracellular to periplasm)
   (R)-1,2-Propanediol [cytosol] ⇌ (R)-1,2-Propanediol [extracellular space]

136. (S)-Propane-1,2-diol transport via diffusion (extracellular to periplasm)
   1,2-Propanediol [cytosol] ⇌ 1,2-Propanediol [extracellular space]

137. Cyanide transport via diffusion (extracellular to periplasm)
   HCN [cytosol] ⇌ HCN [extracellular space]

138. Dimethyl sulfoxide transport via diffusion (extracellular to periplasm)
   DMSO [cytosol] ⇌ DMSO [extracellular space]

139. Dimethyl sulfide transport via diffusion (extracellular to periplasm)
   Methyl sulfide [cytosol] ⇌ Methyl sulfide [extracellular space]

140. ethanol transport via diffusion (extracellular to periplasm)
   Ethanol [cytosol] ⇌ Ethanol [extracellular space]

141. Glyceraldehyde transport via diffusion (extracellular to periplasm)
   D-Glyceraldehyde [cytosol] ⇌ D-Glyceraldehyde [extracellular space]